Cardiolipin Biosynthesis CL(22:5(4Z,7Z,10Z,13Z,16Z)/14:0/22:5(4Z,7Z,10Z,13Z,16Z)/14:0) (SMP0673440)

Organism: Rattus norvegicus
Category: Metabolite Pathway / Metabolic
Propagated by homology from S

Description:
Cardiolipin (CL) is an important component of the inner mitochondrial membrane where it constitutes about 20% of the total lipid composition. It is essential for the optimal function of numerous enzymes that are involved in mitochondrial energy metabolism (Wikipedia). Cardiolipin biosynthesis occurs mainly in the mitochondria, but there also exists an alternative synthesis route for CDP-diacylglycerol that takes place in the endoplasmic reticulum. This second route may supplement this pathway. All membrane-localized enzymes are coloured dark green in the image. First, dihydroxyacetone phosphate (or glycerone phosphate) from glycolysis is used by the cytosolic enzyme glycerol-3-phosphate dehydrogenase [NAD(+)] to synthesize sn-glycerol 3-phosphate. Second, the mitochondrial outer membrane enzyme glycerol-3-phosphate acyltransferase esterifies an acyl-group to the sn-1 position of sn-glycerol 3-phosphate to form 1-acyl-sn-glycerol 3-phosphate (lysophosphatidic acid or LPA). Third, the enzyme 1-acyl-sn-glycerol-3-phosphate acyltransferase converts LPA into phosphatidic acid (PA or 1,2-diacyl-sn-glycerol 3-phosphate) by esterifying an acyl-group to the sn-2 position of the glycerol backbone. PA is then transferred to the inner mitochondrial membrane to continue cardiolipin synthesis. Fourth, magnesium-dependent phosphatidate cytidylyltransferase catalyzes the conversion of PA into CDP-diacylglycerol. Fifth, CDP-diacylglycerol--glycerol-3-phosphate 3-phosphatidyltransferase synthesizes phosphatidylglycerophosphate (PGP). Sixth, phosphatidylglycerophosphatase and protein-tyrosine phosphatase dephosphorylates PGP to form phosphatidylglycerol (PG). Last, cardiolipin synthase catalyzes the synthesis of cardiolipin by transferring a phosphatidyl group from a second CDP-diacylglycerol to PG. It requires a divalent metal cation cofactor.

References:
PMID 15057822, PMID 22673903, PMID 15489334, PMID 15632090